Organism: Homo sapiens
Category: Metabolite Pathway / Metabolic

Description:
A triglyceride (TG, triacylglycerol, TAG, or triacylglyceride) is an ester derived from glycerol and three fatty acids. Triglycerides are the main constituents of body fat in humans and other animals, as well as vegetable fat. They are also present in the blood to enable the bidirectional transference of adipose fat and blood glucose from the liver, and are a major component of human skin oils. (Wikipedia) De novo biosynthesis of triglycerides is also known as the phosphatidic acid pathway, and it is mainly associated with the liver and adipose tissue. All membrane-localized enzymes are coloured dark green in the image. First, dihydroxyacetone phosphate (or glycerone phosphate) from glycolysis is used by the cytosolic enzyme glycerol-3-phosphate dehydrogenase [NAD(+)] to synthesize sn-glycerol 3-phosphate. Second, the mitochondrial outer membrane enzyme glycerol-3-phosphate acyltransferase esterifies an acyl-group to the sn-1 position of sn-glycerol 3-phosphate to form 1-acyl-sn-glycerol 3-phosphate (lysophosphatidic acid or LPA). The next three steps are localized to the endoplasmic reticulum membrane. The enzyme 1-acyl-sn-glycerol-3-phosphate acyltransferase converts LPA into phosphatidic acid (1,2-diacyl-sn-glycerol 3-phosphate) by esterifying an acyl-group to the sn-2 position of the glycerol backbone. Next, magnesium-dependent phosphatidate phosphatase catalyzes the conversion of phosphatidic acid into diacylglycerol. Last, the enzyme diacylglycerol O-acyltransferase synthesizes triacylglycerol from diacylglycerol and a fatty acyl-CoA.

Steps:
1. NADH + Dihydroxyacetone phosphate + Hydrogen Ion => NAD + Glycerol 3-phosphate; catalysed by Glycerol-3-phosphate dehydrogenase [NAD(+)], cytoplasmic (GPD1)
2. Eicosanoyl-CoA + Glycerol 3-phosphate => Coenzyme A + LPA(20:0/0:0); catalysed by Glycerol-3-phosphate acyltransferase 1, mitochondrial (GPAM)
3. LPA(20:0/0:0) + Arachidonyl-CoA => Coenzyme A + PA(20:0/20:4(5Z,8Z,11Z,14Z)); catalysed by 1-acyl-sn-glycerol-3-phosphate acyltransferase alpha (AGPAT1)
4. Water + PA(20:0/20:4(5Z,8Z,11Z,14Z)) => DG(20:0/20:4(5Z,8Z,11Z,14Z)/0:0) + Phosphate; catalysed by Phosphatidate phosphatase LPIN1 (LPIN1)
5. Docosanoyl-CoA + DG(20:0/20:4(5Z,8Z,11Z,14Z)/0:0) => Coenzyme A + TG(20:0/20:4(5Z,8Z,11Z,14Z)/22:0); catalysed by Diacylglycerol O-acyltransferase 1 (DGAT1)

Linked pathways:
Glycolysis via Dihydroxyacetone phosphate

Proteins:
Glycerol-3-phosphate acyltransferase 1, mitochondrial (GPAM, Q9HCL2); Glycerol-3-phosphate dehydrogenase [NAD(+)], cytoplasmic (GPD1, P21695); 1-acyl-sn-glycerol-3-phosphate acyltransferase alpha (AGPAT1, Q99943); Diacylglycerol O-acyltransferase 1 (DGAT1, O75907); Phosphatidate phosphatase LPIN1 (LPIN1, Q14693)

Metabolites:
Arachidonyl-CoA; Coenzyme A; DG(20:0/20:4(5Z,8Z,11Z,14Z)/0:0); Dihydroxyacetone phosphate; Docosanoyl-CoA; Eicosanoyl-CoA; Glycerol 3-phosphate; Hydrogen Ion; LPA(20:0/0:0); NAD; NADH; PA(20:0/20:4(5Z,8Z,11Z,14Z)); Phosphate; TG(20:0/20:4(5Z,8Z,11Z,14Z)/22:0); Water

References:
PMID 18238778, PMID 21873652, PMID 16214399, PMID 8944226, PMID 24549054, PMID 7772607, PMID 14702039, PMID 17974005

Pathway: De Novo Triacylglycerol Biosynthesis TG(20:0/20:4(5Z,8Z,11Z,14Z)/22:0) (SMP0019250, PW020125)